Transport reactions in Homo sapiens (part 4 of 21)
Subsystem of blankName (saracardoso/Metabolic_Models), a genome-scale metabolic model of Homo sapiens. It holds 4034 reactions and 586 genes.

reaction | equation | compartment | EC | gene rule | PMID
MAR05956 | alanine [cytosol] + histidine [extracellular] => alanine [extracellular] + histidine [cytosol] | several | - | SLC7A9 and SLC7A6 and SLC3A1 | 14770309, 14770310 Closed in the default model.
MAR05836 | alanine [extracellular] + citrulline [cytosol] + Na+ [extracellular] => alanine [cytosol] + citrulline [extracellular] + Na+ [cytosol] | several | - | SLC7A6 | 14770309, 14770310
MAR05972 | alanine [cytosol] + citrulline [extracellular] => alanine [extracellular] + citrulline [cytosol] | several | - | SLC7A9 and SLC7A6 and SLC3A1 | 14770309, 14770310 Closed in the default model.
MAR06372 | alanine [extracellular] + H+ [extracellular] => alanine [cytosol] + H+ [cytosol] | several | - | SLC36A1 or SLC36A4 or SLC36A3 or SLC36A2 | 12748860 Closed in the default model.
MAR05113 | alanine [cytosol] => alanine [mitochondria] | several | - | SFXN1 | 30442778
MAR04790 | alanine [cytosol] => alanine [peroxisome] | several | - | - | - Closed in the default model.
MAR00066: L-Alanine Reversible Transport via Proton Symport, Lysosomal | alanine [lysosome] + H+ [lysosome] <=> alanine [cytosol] + H+ [cytosol] | several | - | SLC36A1 | 11390972, 11959859
MAR06891: Transport of L-Cystine in Exchange of L-Alanine by B0, +At Transporter | alanine [cytosol] + cystine [extracellular] => alanine [extracellular] + cystine [cytosol] | several | - | SLC7A9 and SLC3A1 | 10958334, 19184091, 18195088, 11546643 Closed in the default model.
MAR09605 | alanine [extracellular] + H+ [cytosol] + Na+ [extracellular] => alanine [cytosol] + H+ [extracellular] + Na+ [cytosol] | several | - | SLC38A5 | -
MAR06863: Transport of Alanine by Y+Lat1 Or Y+Lat2 with Symporter of H | alanine [extracellular] + arginine [cytosol] + H+ [extracellular] => alanine [cytosol] + arginine [extracellular] + H+ [cytosol] | several | - | (SLC7A6 and SLC3A2) or (SLC7A7 and SLC3A2) | 11546643, 18195088
MAR05068 | arginine [extracellular] => arginine [cytosol] | several | - | SLC7A2 or SLC38A4 or SLC7A1 or SLC7A3 | 17466261, 7718542, 10049700, 10072483, 10391915, 10574970, 11004451, 11311135, 11389679, 11557028, 11564694, 11742812, 11827462, 12117417, 12824232, 14574404, 14770310, 7690540, 9751058, 9759917, 12883891, 16288981, 1904693, 4424190, 6432599, 9868191, 15465786, 16082501 Closed in the default model.
MAR05578 | arginine [cytosol] + lysine [extracellular] <=> arginine [extracellular] + lysine [cytosol] | several | - | SLC7A6 or SLC7A5 or SLC3A2 | 14770309, 14770310
MAR05582 | arginine [cytosol] + ornithine [extracellular] <=> arginine [extracellular] + ornithine [cytosol] | several | - | SLC7A6 or SLC7A5 | 14770309, 14770310
MAR05583 | arginine [cytosol] + histidine [extracellular] <=> arginine [extracellular] + histidine [cytosol] | several | - | SLC7A6 or SLC7A5 | 14770309, 14770310
MAR05584 | arginine [cytosol] + citrulline [extracellular] <=> arginine [extracellular] + citrulline [cytosol] | several | - | SLC7A6 or SLC7A5 | 14770309, 14770310
MAR05923 | arginine [extracellular] + glycine [cytosol] => arginine [cytosol] + glycine [extracellular] | several | - | SLC7A9 and SLC7A6 and SLC3A1 | 14770309, 14770310 Closed in the default model.
MAR05828 | arginine [cytosol] + glycine [extracellular] + Na+ [extracellular] => arginine [extracellular] + glycine [cytosol] + Na+ [cytosol] | several | - | SLC7A6 | 14770309, 14770310
MAR05925 | arginine [extracellular] + glutamine [cytosol] => arginine [cytosol] + glutamine [extracellular] | several | - | SLC7A9 and SLC7A6 and SLC3A1 | 14770309, 14770310 Closed in the default model.
MAR05838 | arginine [cytosol] + glutamine [extracellular] + Na+ [extracellular] => arginine [extracellular] + glutamine [cytosol] + Na+ [cytosol] | several | - | SLC7A6 | 14770309, 14770310
MAR05926 | arginine [extracellular] + serine [cytosol] => arginine [cytosol] + serine [extracellular] | several | - | SLC7A9 and SLC7A6 and SLC3A1 | 14770309, 14770310 Closed in the default model.
MAR05843 | arginine [cytosol] + Na+ [extracellular] + serine [extracellular] => arginine [extracellular] + Na+ [cytosol] + serine [cytosol] | several | - | SLC7A6 | 14770309, 14770310
MAR05927 | arginine [extracellular] + methionine [cytosol] => arginine [cytosol] + methionine [extracellular] | several | - | SLC7A9 and SLC7A6 and SLC3A1 | 14770309, 14770310 Closed in the default model.
MAR05848 | arginine [cytosol] + methionine [extracellular] + Na+ [extracellular] => arginine [extracellular] + methionine [cytosol] + Na+ [cytosol] | several | - | SLC7A6 | 14770309, 14770310
MAR05928 | arginine [extracellular] + tryptophan [cytosol] => arginine [cytosol] + tryptophan [extracellular] | several | - | SLC7A9 and SLC7A6 and SLC3A1 | 14770309, 14770310 Closed in the default model.
MAR05853 | arginine [cytosol] + Na+ [extracellular] + tryptophan [extracellular] => arginine [extracellular] + Na+ [cytosol] + tryptophan [cytosol] | several | - | SLC7A6 | 14770309, 14770310
MAR05929 | arginine [extracellular] + phenylalanine [cytosol] => arginine [cytosol] + phenylalanine [extracellular] | several | - | SLC7A9 and SLC7A6 and SLC3A1 | 14770309, 14770310 Closed in the default model.
MAR05858 | arginine [cytosol] + Na+ [extracellular] + phenylalanine [extracellular] => arginine [extracellular] + Na+ [cytosol] + phenylalanine [cytosol] | several | - | SLC7A6 | 14770309, 14770310
MAR05930 | arginine [extracellular] + tyrosine [cytosol] => arginine [cytosol] + tyrosine [extracellular] | several | - | SLC7A9 and SLC7A6 and SLC3A1 | 14770309, 14770310 Closed in the default model.
MAR05863 | arginine [cytosol] + Na+ [extracellular] + tyrosine [extracellular] => arginine [extracellular] + Na+ [cytosol] + tyrosine [cytosol] | several | - | SLC7A6 | 14770309, 14770310
MAR05931 | arginine [extracellular] + cysteine [cytosol] => arginine [cytosol] + cysteine [extracellular] | several | - | SLC7A9 and SLC7A6 and SLC3A1 | 14770309, 14770310 Closed in the default model.
MAR05868 | arginine [cytosol] + cysteine [extracellular] + Na+ [extracellular] => arginine [extracellular] + cysteine [cytosol] + Na+ [cytosol] | several | - | SLC7A6 | 14770309, 14770310
MAR05932 | arginine [extracellular] + leucine [cytosol] => arginine [cytosol] + leucine [extracellular] | several | - | SLC7A9 and SLC7A6 and SLC3A1 | 14770309, 14770310 Closed in the default model.
MAR05873 | arginine [cytosol] + leucine [extracellular] + Na+ [extracellular] => arginine [extracellular] + leucine [cytosol] + Na+ [cytosol] | several | - | SLC7A6 or SLC7A7 or SLC3A2 | 14770309, 14770310 Closed in the default model.
MAR05933 | arginine [extracellular] + proline [cytosol] => arginine [cytosol] + proline [extracellular] | several | - | SLC7A9 and SLC7A6 and SLC3A1 | 14770309, 14770310 Closed in the default model.
MAR05878 | arginine [cytosol] + Na+ [extracellular] + proline [extracellular] => arginine [extracellular] + Na+ [cytosol] + proline [cytosol] | several | - | SLC7A6 | 14770309, 14770310
MAR05934 | arginine [extracellular] + asparagine [cytosol] => arginine [cytosol] + asparagine [extracellular] | several | - | SLC7A9 and SLC7A6 and SLC3A1 | 14770309, 14770310 Closed in the default model.
MAR05883 | arginine [cytosol] + asparagine [extracellular] + Na+ [extracellular] => arginine [extracellular] + asparagine [cytosol] + Na+ [cytosol] | several | - | SLC7A6 | 14770309, 14770310
MAR05935 | arginine [extracellular] + valine [cytosol] => arginine [cytosol] + valine [extracellular] | several | - | SLC7A9 and SLC7A6 and SLC3A1 | 14770309, 14770310 Closed in the default model.
MAR05888 | arginine [cytosol] + Na+ [extracellular] + valine [extracellular] => arginine [extracellular] + Na+ [cytosol] + valine [cytosol] | several | - | SLC7A6 | 14770309, 14770310
MAR05936 | arginine [extracellular] + threonine [cytosol] => arginine [cytosol] + threonine [extracellular] | several | - | SLC7A9 and SLC7A6 and SLC3A1 | 14770309, 14770310 Closed in the default model.
MAR05893 | arginine [cytosol] + Na+ [extracellular] + threonine [extracellular] => arginine [extracellular] + Na+ [cytosol] + threonine [cytosol] | several | - | SLC7A6 | 14770309, 14770310
MAR05937 | arginine [extracellular] + homoserine [cytosol] => arginine [cytosol] + homoserine [extracellular] | several | - | SLC7A9 and SLC7A6 and SLC3A1 | 14770309, 14770310 Closed in the default model.
MAR05898 | arginine [cytosol] + homoserine [extracellular] + Na+ [extracellular] => arginine [extracellular] + homoserine [cytosol] + Na+ [cytosol] | several | - | SLC7A6 | 14770309, 14770310
MAR05938 | arginine [extracellular] + isoleucine [cytosol] => arginine [cytosol] + isoleucine [extracellular] | several | - | SLC7A9 and SLC7A6 and SLC3A1 | 14770309, 14770310 Closed in the default model.
MAR05903 | arginine [cytosol] + isoleucine [extracellular] + Na+ [extracellular] => arginine [extracellular] + isoleucine [cytosol] + Na+ [cytosol] | several | - | SLC7A6 | 14770309, 14770310
MAR08629 | arginine [extracellular] + Na+ [extracellular] => arginine [cytosol] + Na+ [cytosol] | several | - | SLC6A14 | - Closed in the default model.
MAR06299 | arginine [cytosol] + lysine [mitochondria] + H+ [inner mitochondria] => arginine [mitochondria] + H+ [mitochondria] + lysine [cytosol] | several | - | SLC25A2 | 14598172 Closed in the default model.
MAR06300 | arginine [mitochondria] + lysine [cytosol] + H+ [inner mitochondria] => arginine [cytosol] + H+ [mitochondria] + lysine [mitochondria] | several | - | SLC25A2 | 14598172 Closed in the default model.
MAR06308 | arginine [cytosol] + ornithine [mitochondria] + H+ [inner mitochondria] => arginine [mitochondria] + H+ [mitochondria] + ornithine [cytosol] | several | - | SLC25A15 or SLC25A2 | 14598172
MAR06307 | arginine [mitochondria] + ornithine [cytosol] + H+ [inner mitochondria] => arginine [cytosol] + H+ [mitochondria] + ornithine [mitochondria] | several | - | SLC25A15 or SLC25A2 | 14598172 Closed in the default model.
MAR06310 | arginine [cytosol] + histidine [mitochondria] + H+ [inner mitochondria] => arginine [mitochondria] + H+ [mitochondria] + histidine [cytosol] | several | - | SLC25A2 | 14598172 Closed in the default model.
MAR06309 | arginine [mitochondria] + H+ [cytosol] + histidine [cytosol] => arginine [cytosol] + H+ [mitochondria] + histidine [mitochondria] | several | - | SLC25A2 | 14598172 Closed in the default model.
MAR06312 | arginine [cytosol] + citrulline [mitochondria] + H+ [inner mitochondria] => arginine [mitochondria] + citrulline [cytosol] + H+ [mitochondria] | several | - | SLC25A2 | 14598172 Closed in the default model.
MAR06311 | arginine [mitochondria] + citrulline [cytosol] + H+ [cytosol] => arginine [cytosol] + citrulline [mitochondria] + H+ [mitochondria] | several | - | SLC25A2 | 14598172 Closed in the default model.
MAR06323 | arginine [cytosol] + H+ [inner mitochondria] => arginine [mitochondria] + H+ [mitochondria] | several | - | SLC25A15 or SLC25A2 | 14598172, 18406340 Closed in the default model.
MAR06324 | arginine [mitochondria] + H+ [cytosol] => arginine [cytosol] + H+ [mitochondria] | several | - | SLC25A15 or SLC25A2 | 14598172, 8132483 Closed in the default model.
MAR00079: Arginine Mitochondrial Transport via Ornithine Carrier | arginine [cytosol] + H+ [mitochondria] <=> arginine [mitochondria] + H+ [cytosol] | several | 4.3.2.1 | SLC25A15 or SLC25A2 | 14598172
MAR06897: Transport of Glutamine by Y+Lat1 Or Y+Lat2 with Symporter of H | arginine [cytosol] + glutamine [extracellular] + H+ [extracellular] => arginine [extracellular] + glutamine [cytosol] + H+ [cytosol] | several | - | (SLC7A6 and SLC3A2) or (SLC7A7 and SLC3A2) | 11546643, 18195088
MAR09592 | arginine [extracellular] + chloride [extracellular] + 2 Na+ [extracellular] => arginine [cytosol] + chloride [cytosol] + 2 Na+ [cytosol] | several | - | SLC6A9 or SLC6A14 | - Closed in the default model.
MAR07102: Transport of L-Histidine by Y+Lat1 Or Y+Lat2 Transporters | arginine [cytosol] + histidine [extracellular] + Na+ [extracellular] => arginine [extracellular] + histidine [cytosol] + Na+ [cytosol] | several | - | (SLC7A6 and SLC3A2) or (SLC7A7 and SLC3A2) | 11546643, 18195088
MAR09871: Arginine Transport by B0At3 | arginine [extracellular] + chloride [extracellular] + Na+ [extracellular] => arginine [cytosol] + chloride [cytosol] + Na+ [cytosol] | several | - | CLTRN and SLC6A18 | - Closed in the default model.
MAR07105: Transport of Histidine by Y+Lat1 Or Y+Lat2 with Symporter of H | arginine [cytosol] + H+ [extracellular] + histidine [extracellular] => arginine [extracellular] + H+ [cytosol] + histidine [cytosol] | several | - | (SLC7A6 and SLC3A2) or (SLC7A7 and SLC3A2) | 11546643, 18195088
MAR11804: Putrescine Export via Putrescine/Arginine Exchanger | arginine [extracellular] + putrescine [cytosol] => arginine [cytosol] + putrescine [extracellular] | several | 3.6.3.44 | SLC7A7 and SLC3A2 | -
MAR07151: Transport of Leucine by Y+Lat1 Or Y+Lat2 with Symporter of H | arginine [cytosol] + H+ [extracellular] + leucine [extracellular] => arginine [extracellular] + H+ [cytosol] + leucine [cytosol] | several | - | (SLC7A6 and SLC3A2) or (SLC7A7 and SLC3A2) | 11546643, 18195088
MAR11810: Transport by Y+Lat-2 into Extracellular Space | arginine [extracellular] + N1-acetylspermidine [cytosol] => arginine [cytosol] + N1-acetylspermidine [extracellular] | several | - | SLC7A6 and SLC3A2 | 18660501
MAR07153: Transport of Methionine by Y+Lat1 Or Y+Lat2 with Symporter of H | arginine [cytosol] + H+ [extracellular] + methionine [extracellular] => arginine [extracellular] + H+ [cytosol] + methionine [cytosol] | several | - | (SLC7A6 and SLC3A2) or (SLC7A7 and SLC3A2) | 11546643, 18195088
MAR05073 | methionine [cytosol] => methionine [extracellular] | several | - | (SLC7A8 and SLC3A2) or SLC7A2 or SLC7A5 or SLC36A1 or SLC7A1 or SLC43A1 or SLC7A7 or SLC7A3 or SLC43A2 | 12930836, 16288981, 911815, 10049700, 10574970, 11389679, 11557028, 11564694, 12824232, 14574404 Closed in the default model.
MAR05324 | methionine [extracellular] + Na+ [extracellular] => methionine [cytosol] + Na+ [cytosol] | several | - | SLC6A15 or SLC38A1 or SLC38A2 or SLC38A4 or SLC6A19 or SLC22A5 or SLC6A14 | 12845534 Closed in the default model.
MAR05461 | glycine [cytosol] + methionine [extracellular] <=> glycine [extracellular] + methionine [cytosol] | several | - | SLC7A5 | 14770309, 14770310
MAR05076 | glycine [extracellular] => glycine [cytosol] | several | - | (SLC7A8 and SLC3A2) or SLC7A2 or SLC7A5 or SLC36A1 or SLC7A10 or SLC7A1 or SLC43A1 or SLC7A7 or SLC6A18 or SLC7A3 or SLC43A2 | 12930836, 16288981, 911815, 10049700, 10574970, 11389679, 11557028, 11564694, 12824232, 14574404 Closed in the default model.
MAR05459 | glutamine [cytosol] + glycine [extracellular] <=> glutamine [extracellular] + glycine [cytosol] | several | - | SLC7A5 | 14770309, 14770310
MAR05308 | glutamine [extracellular] + Na+ [extracellular] => glutamine [cytosol] + Na+ [cytosol] | several | - | SLC6A15 or SLC1A5 or SLC38A1 or SLC38A2 or SLC38A4 or SLC6A19 or SLC6A14 | 12845534, 10823827, 11452978, 15632147 Closed in the default model.
MAR05078 | glutamine [cytosol] => glutamine [extracellular] | several | - | (SLC7A8 and SLC3A2) or SLC7A2 or SLC7A5 or SLC36A1 or SLC7A1 or SLC43A1 or SLC7A7 or SLC7A3 or SLC43A2 | 12930836, 16288981, 911815, 10049700, 10574970, 11389679, 11557028, 11564694, 12824232, 14574404 Closed in the default model.
MAR05310 | glutamine [extracellular] + H+ [cytosol] + 2 Na+ [extracellular] => glutamine [cytosol] + H+ [extracellular] + 2 Na+ [cytosol] | several | - | SLC38A5 or SLC38A3 | - Closed in the default model.
MAR05487 | glutamine [cytosol] + serine [extracellular] <=> glutamine [extracellular] + serine [cytosol] | several | - | SLC7A5 or SLC7A10 or SLC3A2 | 14770309, 14770310
MAR05488 | glutamine [cytosol] + methionine [extracellular] <=> glutamine [extracellular] + methionine [cytosol] | several | - | SLC7A5 | 14770309, 14770310
MAR05489 | glutamine [cytosol] + tryptophan [extracellular] <=> glutamine [extracellular] + tryptophan [cytosol] | several | - | SLC7A5 | 14770309, 14770310
MAR05490 | glutamine [cytosol] + phenylalanine [extracellular] <=> glutamine [extracellular] + phenylalanine [cytosol] | several | - | SLC7A5 | 14770309, 14770310
MAR05491 | glutamine [cytosol] + tyrosine [extracellular] <=> glutamine [extracellular] + tyrosine [cytosol] | several | - | SLC7A5 | 14770309, 14770310
MAR05492 | cysteine [cytosol] + glutamine [extracellular] <=> cysteine [extracellular] + glutamine [cytosol] | several | - | (SLC7A10 and SLC3A2) or (SLC7A5 and SLC3A2) | 14770309, 14770310
MAR05084 | cysteine [extracellular] => cysteine [cytosol] | several | - | (SLC7A8 and SLC3A2) or SLC7A2 or SLC7A5 or SLC36A1 or SLC7A10 or SLC7A1 or SLC43A1 or SLC7A7 or SLC7A3 or SLC43A2 | 12930836, 16288981, 911815, 10049700, 10574970, 11389679, 11557028, 11564694, 12824232, 14574404 Closed in the default model.
MAR05465 | cysteine [cytosol] + glycine [extracellular] <=> cysteine [extracellular] + glycine [cytosol] | several | - | (SLC7A8 and SLC3A2) or SLC7A5 | 14770309, 14770310
MAR05504 | cysteine [cytosol] + serine [extracellular] <=> cysteine [extracellular] + serine [cytosol] | several | - | SLC7A5 | 14770309, 14770310
MAR05515 | cysteine [cytosol] + methionine [extracellular] <=> cysteine [extracellular] + methionine [cytosol] | several | - | SLC7A5 | 14770309, 14770310
MAR05525 | cysteine [cytosol] + tryptophan [extracellular] <=> cysteine [extracellular] + tryptophan [cytosol] | several | - | SLC7A5 | 14770309, 14770310
MAR05534 | cysteine [cytosol] + phenylalanine [extracellular] <=> cysteine [extracellular] + phenylalanine [cytosol] | several | - | SLC7A5 or ABCA1 | 14770309, 14770310
MAR05542 | cysteine [cytosol] + tyrosine [extracellular] <=> cysteine [extracellular] + tyrosine [cytosol] | several | - | SLC7A5 | 14770309, 14770310
MAR05550 | cysteine [extracellular] + leucine [cytosol] => cysteine [cytosol] + leucine [extracellular] | several | - | SLC7A9 and SLC3A1 | 14770309, 14770310 Closed in the default model.
MAR05551 | cysteine [cytosol] + proline [extracellular] <=> cysteine [extracellular] + proline [cytosol] | several | - | SLC7A5 | 14770309, 14770310
MAR05552 | asparagine [cytosol] + cysteine [extracellular] <=> asparagine [extracellular] + cysteine [cytosol] | several | - | SLC7A5 | 14770309, 14770310
MAR05088 | asparagine [extracellular] => asparagine [cytosol] | several | - | (SLC7A8 and SLC3A2) or SLC7A2 or SLC7A5 or SLC36A1 or SLC7A1 or SLC43A1 or SLC7A7 or SLC7A3 or SLC43A2 | 12930836, 16288981, 911815, 10049700, 10574970, 11389679, 11557028, 11564694, 12824232, 14574404 Closed in the default model.
MAR05468 | asparagine [cytosol] + glycine [extracellular] <=> asparagine [extracellular] + glycine [cytosol] | several | - | SLC7A5 | 14770309, 14770310
MAR05311 | asparagine [extracellular] + Na+ [extracellular] => asparagine [cytosol] + Na+ [cytosol] | several | - | SLC6A15 or SLC38A1 or SLC38A2 or SLC38A4 or SLC6A14 | 12845534, 10823827, 11452978, 15632147 Closed in the default model.
MAR05495 | asparagine [cytosol] + glutamine [extracellular] <=> asparagine [extracellular] + glutamine [cytosol] | several | - | SLC7A5 | 14770309, 14770310
MAR05313 | asparagine [extracellular] + H+ [cytosol] + 2 Na+ [extracellular] => asparagine [cytosol] + H+ [extracellular] + 2 Na+ [cytosol] | several | - | SLC38A5 or SLC38A3 | - Closed in the default model.
MAR05507 | asparagine [cytosol] + serine [extracellular] <=> asparagine [extracellular] + serine [cytosol] | several | - | SLC7A5 | 14770309, 14770310
MAR05518 | asparagine [cytosol] + methionine [extracellular] <=> asparagine [extracellular] + methionine [cytosol] | several | - | SLC7A5 | 14770309, 14770310
MAR05528 | asparagine [cytosol] + tryptophan [extracellular] <=> asparagine [extracellular] + tryptophan [cytosol] | several | - | SLC7A5 or ABCA1 | 14770309, 14770310
MAR05537 | asparagine [cytosol] + phenylalanine [extracellular] <=> asparagine [extracellular] + phenylalanine [cytosol] | several | - | SLC7A5 or ABCA1 | 14770309, 14770310
MAR05545 | asparagine [cytosol] + tyrosine [extracellular] <=> asparagine [extracellular] + tyrosine [cytosol] | several | - | SLC7A5 | 14770309, 14770310
MAR05558 | asparagine [cytosol] + leucine [extracellular] <=> asparagine [extracellular] + leucine [cytosol] | several | - | SLC7A5 | 14770309, 14770310
MAR05563 | asparagine [cytosol] + proline [extracellular] <=> asparagine [extracellular] + proline [cytosol] | several | - | SLC7A5 | 14770309, 14770310
MAR05568 | asparagine [cytosol] + valine [extracellular] <=> asparagine [extracellular] + valine [cytosol] | several | - | SLC7A5 | 14770309, 14770310
MAR05569 | asparagine [cytosol] + threonine [extracellular] <=> asparagine [extracellular] + threonine [cytosol] | several | - | SLC7A5 | 14770309, 14770310
MAR05570 | asparagine [cytosol] + homoserine [extracellular] <=> asparagine [extracellular] + homoserine [cytosol] | several | - | SLC7A5 | 14770309, 14770310
MAR05571 | asparagine [cytosol] + isoleucine [extracellular] <=> asparagine [extracellular] + isoleucine [cytosol] | several | - | SLC7A5 | 14770309, 14770310
MAR05752 | asparagine [extracellular] + glycine [cytosol] + Na+ [extracellular] => asparagine [cytosol] + glycine [extracellular] + Na+ [cytosol] | several | - | SLC7A6 | 14770309, 14770310
MAR05597 | asparagine [cytosol] + glycine [extracellular] + Na+ [extracellular] => asparagine [extracellular] + glycine [cytosol] + Na+ [cytosol] | several | - | SLC7A6 or SLC7A5 | 14770309, 14770310
MAR05754 | asparagine [extracellular] + glutamine [cytosol] + Na+ [extracellular] => asparagine [cytosol] + glutamine [extracellular] + Na+ [cytosol] | several | - | SLC7A6 or SLC1A5 | 14770309, 14770310
MAR05627 | asparagine [cytosol] + glutamine [extracellular] + Na+ [extracellular] => asparagine [extracellular] + glutamine [cytosol] + Na+ [cytosol] | several | - | SLC7A6 or SLC1A5 | 14770309, 14770310
MAR05755 | asparagine [extracellular] + Na+ [extracellular] + serine [cytosol] => asparagine [cytosol] + Na+ [cytosol] + serine [extracellular] | several | - | SLC7A6 or SLC1A5 | 14770309, 14770310
MAR05642 | asparagine [cytosol] + Na+ [extracellular] + serine [extracellular] => asparagine [extracellular] + Na+ [cytosol] + serine [cytosol] | several | - | SLC7A6 or SLC1A5 | 14770309, 14770310
MAR05756 | asparagine [extracellular] + methionine [cytosol] + Na+ [extracellular] => asparagine [cytosol] + methionine [extracellular] + Na+ [cytosol] | several | - | SLC7A6 | 14770309, 14770310
MAR05657 | asparagine [cytosol] + methionine [extracellular] + Na+ [extracellular] => asparagine [extracellular] + methionine [cytosol] + Na+ [cytosol] | several | - | SLC7A6 or SLC7A5 | 14770309, 14770310
MAR05757 | asparagine [extracellular] + Na+ [extracellular] + tryptophan [cytosol] => asparagine [cytosol] + Na+ [cytosol] + tryptophan [extracellular] | several | - | SLC7A6 | 14770309, 14770310
MAR05672 | asparagine [cytosol] + Na+ [extracellular] + tryptophan [extracellular] => asparagine [extracellular] + Na+ [cytosol] + tryptophan [cytosol] | several | - | SLC7A6 or SLC7A5 | 14770309, 14770310
MAR05758 | asparagine [extracellular] + Na+ [extracellular] + phenylalanine [cytosol] => asparagine [cytosol] + Na+ [cytosol] + phenylalanine [extracellular] | several | - | SLC7A6 | 14770309, 14770310
MAR05687 | asparagine [cytosol] + Na+ [extracellular] + phenylalanine [extracellular] => asparagine [extracellular] + Na+ [cytosol] + phenylalanine [cytosol] | several | - | SLC7A6 | 14770309, 14770310
MAR05759 | asparagine [extracellular] + Na+ [extracellular] + tyrosine [cytosol] => asparagine [cytosol] + Na+ [cytosol] + tyrosine [extracellular] | several | - | SLC7A6 | 14770309, 14770310
MAR05702 | asparagine [cytosol] + Na+ [extracellular] + tyrosine [extracellular] => asparagine [extracellular] + Na+ [cytosol] + tyrosine [cytosol] | several | - | SLC7A6 | 14770309, 14770310
MAR05760 | asparagine [extracellular] + cysteine [cytosol] + Na+ [extracellular] => asparagine [cytosol] + cysteine [extracellular] + Na+ [cytosol] | several | - | SLC7A6 or SLC1A5 | 14770309, 14770310
MAR05717 | asparagine [cytosol] + cysteine [extracellular] + Na+ [extracellular] => asparagine [extracellular] + cysteine [cytosol] + Na+ [cytosol] | several | - | SLC7A6 or SLC1A5 or SLC1A4 | 14770309, 14770310
MAR05761 | asparagine [extracellular] + leucine [cytosol] + Na+ [extracellular] => asparagine [cytosol] + leucine [extracellular] + Na+ [cytosol] | several | - | SLC7A6 | 14770309, 14770310
MAR05732 | asparagine [cytosol] + leucine [extracellular] + Na+ [extracellular] => asparagine [extracellular] + leucine [cytosol] + Na+ [cytosol] | several | - | SLC7A6 | 14770309, 14770310
MAR05762 | asparagine [extracellular] + Na+ [extracellular] + proline [cytosol] => asparagine [cytosol] + Na+ [cytosol] + proline [extracellular] | several | - | SLC7A6 | 14770309, 14770310
MAR05747 | asparagine [cytosol] + Na+ [extracellular] + proline [extracellular] => asparagine [extracellular] + Na+ [cytosol] + proline [cytosol] | several | - | SLC7A6 | 14770309, 14770310
MAR05763 | asparagine [extracellular] + Na+ [extracellular] + valine [cytosol] => asparagine [cytosol] + Na+ [cytosol] + valine [extracellular] | several | - | SLC7A6 | 14770309, 14770310
MAR05778 | asparagine [cytosol] + Na+ [extracellular] + valine [extracellular] => asparagine [extracellular] + Na+ [cytosol] + valine [cytosol] | several | - | SLC7A6 | 14770309, 14770310
MAR05764 | asparagine [extracellular] + Na+ [extracellular] + threonine [cytosol] => asparagine [cytosol] + Na+ [cytosol] + threonine [extracellular] | several | - | SLC7A6 or SLC1A5 | 14770309, 14770310
MAR05793 | asparagine [cytosol] + Na+ [extracellular] + threonine [extracellular] => asparagine [extracellular] + Na+ [cytosol] + threonine [cytosol] | several | - | SLC7A6 or SLC1A5 | 14770309, 14770310
MAR05765 | asparagine [extracellular] + homoserine [cytosol] + Na+ [extracellular] => asparagine [cytosol] + homoserine [extracellular] + Na+ [cytosol] | several | - | SLC7A6 | 14770309, 14770310
MAR05808 | asparagine [cytosol] + homoserine [extracellular] + Na+ [extracellular] => asparagine [extracellular] + homoserine [cytosol] + Na+ [cytosol] | several | - | SLC7A6 | 14770309, 14770310
MAR05766 | asparagine [extracellular] + isoleucine [cytosol] + Na+ [extracellular] => asparagine [cytosol] + isoleucine [extracellular] + Na+ [cytosol] | several | - | SLC7A6 | 14770309, 14770310
MAR05823 | asparagine [cytosol] + isoleucine [extracellular] + Na+ [extracellular] => asparagine [extracellular] + isoleucine [cytosol] + Na+ [cytosol] | several | - | SLC7A6 | 14770309, 14770310
MAR05882 | asparagine [extracellular] + lysine [cytosol] + Na+ [extracellular] => asparagine [cytosol] + lysine [extracellular] + Na+ [cytosol] | several | - | SLC7A6 | 14770309, 14770310
MAR05918 | asparagine [cytosol] + lysine [extracellular] => asparagine [extracellular] + lysine [cytosol] | several | - | SLC7A9 and SLC7A6 and SLC3A1 | 14770309, 14770310 Closed in the default model.
MAR05884 | asparagine [extracellular] + Na+ [extracellular] + ornithine [cytosol] => asparagine [cytosol] + Na+ [cytosol] + ornithine [extracellular] | several | - | SLC7A6 | 14770309, 14770310
MAR05950 | asparagine [cytosol] + ornithine [extracellular] => asparagine [extracellular] + ornithine [cytosol] | several | - | SLC7A9 and SLC7A6 and SLC3A1 | 14770309, 14770310 Closed in the default model.
MAR05885 | asparagine [extracellular] + histidine [cytosol] + Na+ [extracellular] => asparagine [cytosol] + histidine [extracellular] + Na+ [cytosol] | several | - | SLC7A6 | 14770309, 14770310
MAR05966 | asparagine [cytosol] + histidine [extracellular] => asparagine [extracellular] + histidine [cytosol] | several | - | SLC7A9 and SLC7A6 and SLC3A1 | 14770309, 14770310 Closed in the default model.
MAR05886 | asparagine [extracellular] + citrulline [cytosol] + Na+ [extracellular] => asparagine [cytosol] + citrulline [extracellular] + Na+ [cytosol] | several | - | SLC7A6 | 14770309, 14770310
MAR05982 | asparagine [cytosol] + citrulline [extracellular] => asparagine [extracellular] + citrulline [cytosol] | several | - | SLC7A9 and SLC7A6 and SLC3A1 | 14770309, 14770310 Closed in the default model.
MAR06382 | asparagine [extracellular] + H+ [cytosol] + Na+ [extracellular] => asparagine [cytosol] + H+ [extracellular] + Na+ [cytosol] | several | - | SLC38A5 or SLC38A1 or SLC38A2 or SLC38A4 or SLC6A14 | 12845534 Closed in the default model.
MAR05096 | asparagine [cytosol] => asparagine [mitochondria] | several | - | - | 11452978 Closed in the default model.
MAR06865: Transport of L-Asparagine by Atb0 Transporter | asparagine [extracellular] + chloride [extracellular] + 2 Na+ [extracellular] => asparagine [cytosol] + chloride [cytosol] + 2 Na+ [cytosol] | several | - | SLC6A14 | 18195088 Closed in the default model.
MAR09872: Asparagine Transport by B0At3 | asparagine [extracellular] + chloride [extracellular] + Na+ [extracellular] => asparagine [cytosol] + chloride [cytosol] + Na+ [cytosol] | several | - | CLTRN and SLC6A18 | - Closed in the default model.
MAR04849 | citrulline [cytosol] => citrulline [extracellular] | several | - | SLC7A2 | 14770310, 11004451, 15465786, 16082501, 17466261, 7718542, 10049700, 10072483, 10391915, 10574970, 11311135, 11389679, 11557028, 11564694, 11742812, 11827462, 12117417, 12824232, 14574404, 7690540, 9751058, 9759917, 12883891, 16288981, 1904693, 4424190, 6432599, 9868191 Closed in the default model.
MAR04995 | citrulline [extracellular] + H+ [extracellular] + ornithine [cytosol] => citrulline [cytosol] + H+ [cytosol] + ornithine [extracellular] | several | - | - | 14770309, 14770310 Closed in the default model.
MAR05581 | citrulline [cytosol] + lysine [extracellular] <=> citrulline [extracellular] + lysine [cytosol] | several | - | SLC7A6 or SLC7A5 | 14770309, 14770310
MAR05586 | citrulline [cytosol] + histidine [extracellular] <=> citrulline [extracellular] + histidine [cytosol] | several | - | SLC7A6 or SLC7A5 | 14770309, 14770310
MAR05971 | citrulline [extracellular] + glycine [cytosol] => citrulline [cytosol] + glycine [extracellular] | several | - | SLC7A9 and SLC7A6 and SLC3A1 | 14770309, 14770310 Closed in the default model.
MAR05831 | citrulline [cytosol] + glycine [extracellular] + Na+ [extracellular] => citrulline [extracellular] + glycine [cytosol] + Na+ [cytosol] | several | - | SLC7A6 | 14770309, 14770310
MAR05973 | citrulline [extracellular] + glutamine [cytosol] => citrulline [cytosol] + glutamine [extracellular] | several | - | SLC7A9 and SLC7A6 and SLC3A1 | 14770309, 14770310 Closed in the default model.
MAR05841 | citrulline [cytosol] + glutamine [extracellular] + Na+ [extracellular] => citrulline [extracellular] + glutamine [cytosol] + Na+ [cytosol] | several | - | SLC7A6 | 14770309, 14770310
MAR05974 | citrulline [extracellular] + serine [cytosol] => citrulline [cytosol] + serine [extracellular] | several | - | SLC7A9 and SLC7A6 and SLC3A1 | 14770309, 14770310 Closed in the default model.
MAR05846 | citrulline [cytosol] + Na+ [extracellular] + serine [extracellular] => citrulline [extracellular] + Na+ [cytosol] + serine [cytosol] | several | - | SLC7A6 | 14770309, 14770310
MAR05975 | citrulline [extracellular] + methionine [cytosol] => citrulline [cytosol] + methionine [extracellular] | several | - | SLC7A9 and SLC7A6 and SLC3A1 | 14770309, 14770310 Closed in the default model.
MAR05851 | citrulline [cytosol] + methionine [extracellular] + Na+ [extracellular] => citrulline [extracellular] + methionine [cytosol] + Na+ [cytosol] | several | - | SLC7A6 | 14770309, 14770310
MAR05976 | citrulline [extracellular] + tryptophan [cytosol] => citrulline [cytosol] + tryptophan [extracellular] | several | - | SLC7A9 and SLC7A6 and SLC3A1 | 14770309, 14770310
MAR05856 | citrulline [cytosol] + Na+ [extracellular] + tryptophan [extracellular] => citrulline [extracellular] + Na+ [cytosol] + tryptophan [cytosol] | several | - | SLC7A6 | 14770309, 14770310
MAR05977 | citrulline [extracellular] + phenylalanine [cytosol] => citrulline [cytosol] + phenylalanine [extracellular] | several | - | SLC7A9 and SLC7A6 and SLC3A1 | 14770309, 14770310 Closed in the default model.
MAR05861 | citrulline [cytosol] + Na+ [extracellular] + phenylalanine [extracellular] => citrulline [extracellular] + Na+ [cytosol] + phenylalanine [cytosol] | several | - | SLC7A6 | 14770309, 14770310
MAR05978 | citrulline [extracellular] + tyrosine [cytosol] => citrulline [cytosol] + tyrosine [extracellular] | several | - | SLC7A9 and SLC7A6 and SLC3A1 | 14770309, 14770310 Closed in the default model.
MAR05866 | citrulline [cytosol] + Na+ [extracellular] + tyrosine [extracellular] => citrulline [extracellular] + Na+ [cytosol] + tyrosine [cytosol] | several | - | SLC7A6 | 14770309, 14770310
MAR05979 | citrulline [extracellular] + cysteine [cytosol] => citrulline [cytosol] + cysteine [extracellular] | several | - | SLC7A9 and SLC7A6 and SLC3A1 | 14770309, 14770310 Closed in the default model.
MAR05871 | citrulline [cytosol] + cysteine [extracellular] + Na+ [extracellular] => citrulline [extracellular] + cysteine [cytosol] + Na+ [cytosol] | several | - | SLC7A6 | 14770309, 14770310
MAR05980 | citrulline [extracellular] + leucine [cytosol] => citrulline [cytosol] + leucine [extracellular] | several | - | SLC7A9 and SLC7A6 and SLC3A1 | 14770309, 14770310 Closed in the default model.
MAR05876 | citrulline [cytosol] + leucine [extracellular] + Na+ [extracellular] => citrulline [extracellular] + leucine [cytosol] + Na+ [cytosol] | several | - | SLC7A6 | 14770309, 14770310
MAR05981 | citrulline [extracellular] + proline [cytosol] => citrulline [cytosol] + proline [extracellular] | several | - | SLC7A9 and SLC7A6 and SLC3A1 | 14770309, 14770310 Closed in the default model.
MAR05881 | citrulline [cytosol] + Na+ [extracellular] + proline [extracellular] => citrulline [extracellular] + Na+ [cytosol] + proline [cytosol] | several | - | SLC7A6 | 14770309, 14770310
MAR05983 | citrulline [extracellular] + valine [cytosol] => citrulline [cytosol] + valine [extracellular] | several | - | SLC7A9 and SLC7A6 and SLC3A1 | 14770309, 14770310 Closed in the default model.
MAR05891 | citrulline [cytosol] + Na+ [extracellular] + valine [extracellular] => citrulline [extracellular] + Na+ [cytosol] + valine [cytosol] | several | - | SLC7A6 | 14770309, 14770310
MAR05984 | citrulline [extracellular] + threonine [cytosol] => citrulline [cytosol] + threonine [extracellular] | several | - | SLC7A9 and SLC7A6 and SLC3A1 | 14770309, 14770310 Closed in the default model.
MAR05896 | citrulline [cytosol] + Na+ [extracellular] + threonine [extracellular] => citrulline [extracellular] + Na+ [cytosol] + threonine [cytosol] | several | - | SLC7A6 | 14770309, 14770310
MAR05985 | citrulline [extracellular] + homoserine [cytosol] => citrulline [cytosol] + homoserine [extracellular] | several | - | SLC7A9 and SLC7A6 and SLC3A1 | 14770309, 14770310 Closed in the default model.
MAR05901 | citrulline [cytosol] + homoserine [extracellular] + Na+ [extracellular] => citrulline [extracellular] + homoserine [cytosol] + Na+ [cytosol] | several | - | SLC7A6 | 14770309, 14770310
MAR05986 | citrulline [extracellular] + isoleucine [cytosol] => citrulline [cytosol] + isoleucine [extracellular] | several | - | SLC7A9 and SLC7A6 and SLC3A1 | 14770309, 14770310 Closed in the default model.
MAR05906 | citrulline [cytosol] + isoleucine [extracellular] + Na+ [extracellular] => citrulline [extracellular] + isoleucine [cytosol] + Na+ [cytosol] | several | - | SLC7A6 | 14770309, 14770310
MAR05092 | isoleucine [cytosol] => isoleucine [extracellular] | several | - | (SLC7A8 and SLC3A2) or SLC7A2 or SLC7A5 or SLC36A1 or SLC7A1 or SLC43A1 or SLC7A7 or SLC7A3 or SLC43A2 | 12930836, 16288981, 911815, 10049700, 10574970, 11389679, 11557028, 11564694, 12824232, 14574404 Closed in the default model.
MAR05316 | isoleucine [extracellular] + Na+ [extracellular] => isoleucine [cytosol] + Na+ [cytosol] | several | - | SLC6A15 or SLC6A19 or SLC6A14 | 12930836, 17322374 Closed in the default model.
MAR05472 | glycine [cytosol] + isoleucine [extracellular] <=> glycine [extracellular] + isoleucine [cytosol] | several | - | SLC7A5 | 14770309, 14770310
MAR05320 | glycine [extracellular] + Na+ [extracellular] => glycine [cytosol] + Na+ [cytosol] | several | - | SLC38A1 or SLC38A2 or SLC38A4 or SLC6A19 or SLC6A14 | 12845534, 10823827, 11452978, 15632147 Closed in the default model.
MAR05460 | glycine [cytosol] + serine [extracellular] <=> glycine [extracellular] + serine [cytosol] | several | - | SLC7A5 or SLC7A10 or SLC3A2 | 14770309, 14770310